Murein Recycling in an organism or community that the file does not name
Subsystem of SRR9222281.asm1 (Gibbons-Lab/2021_microbiome_course_data), a genome-scale metabolic model of an organism or community that the file does not name. It holds 38 reactions and 49 genes.
The model file names no subsystems; reactions are grouped by the subsystem or pathway that their identifiers have in BiGG, VMH, KEGG or MetaCyc, so a group may be only a fragment of its pathway.

reaction | equation | compartment | EC | gene rule | PMID
ALAALAD: D-alanine-D-alanine dipeptidase | D-Alanyl-D-alanine + H2O => 2 D-Alanine | cytosol | 3.4.13.22 | k141_1125_113 or k141_348_6 | -
MDDEP2pp: Murein D,D-endopeptidase (murein3px4p) (periplasm) | H2O + Two disacharide linked murein units, tripeptide crosslinked tetrapeptide (A2pm->D-ala) (middle of chain) => Two linked disacharide tetrapeptide and tripeptide murein units (uncrosslinked, middle of chain) | periplasm | - | k141_1084_115 or k141_1084_74 or k141_1125_119 or k141_2025_148 or k141_2288_249 or k141_2288_45 or k141_481_167 or k141_814_2 | -
MLTGY2pp: Murein lytic transglycosylase (murein4p3p) (periplasm) | Two linked disacharide tetrapeptide and tripeptide murein units (uncrosslinked, middle of chain) => N-Acetyl-D-glucosamine(anhydrous)N-Acetylmuramyl-tripeptide + N-Acetyl-D-glucosamine(anhydrous)N-Acetylmuramyl-tetrapeptide | periplasm | - | k141_1483_13 or k141_1483_187 or k141_1483_302 or k141_1585_19 or k141_312_48 or k141_718_24 or k141_937_2 or k141_9_111 | -
AGM3PApp: N-Acetyl-D-glucosamine(anhydrous)N-Acetylmuramyl-tripeptide amidase (periplasm) | N-Acetyl-D-glucosamine(anhydrous)N-Acetylmuramyl-tripeptide + H2O => L-alanine-D-glutamate-meso-2,6-diaminoheptanedioate + N-Acetyl-D-glucosamine(anhydrous)N-Acetylmuramic acid | periplasm | - | k141_1483_186 or k141_2025_64 or k141_2128_158 or k141_2412_73 | -
3PEPTabcpp: Tripeptide (LalaDgluMdap) transport via ABC system (periplasm) | L-alanine-D-glutamate-meso-2,6-diaminoheptanedioate [periplasm] + ATP [cytosol] + H2O [cytosol] => L-alanine-D-glutamate-meso-2,6-diaminoheptanedioate [cytosol] + ADP [cytosol] + H+ [cytosol] + Phosphate [cytosol] | several | - | k141_1084_69 or k141_1084_70 or k141_1084_71 or k141_1084_72 or (k141_1084_69 and k141_1084_70 and k141_1084_71 and k141_1084_72) or (k141_233_69 and k141_261_14 and k141_261_15 and k141_261_16 and k141_261_17) or (k141_261_14 and k141_261_15 and k141_261_16 and k141_261_17 and k141_261_18) | -
LADGMDH: L-alanyl-gamma-D-glutamyl-meso-diaminopimelate hydrolase | L-alanine-D-glutamate-meso-2,6-diaminoheptanedioate + H2O => Meso-2,6-Diaminoheptanedioate + L-alanine-D-glutamate | cytosol | - | k141_233_65 | -
ALAGLUE: L-alanyl-gamma-glutamate epimerase | L-alanine-D-glutamate <=> L-alanine-L-glutamate | cytosol | 5.1.1.20 | k141_233_64 | -
LALGP: L-alanyl-gamma-L-glutamate peptidase | L-alanine-L-glutamate + H2O => L-Alanine + L-Glutamate | cytosol | 3.4.13.18 | k141_2412_135 or k141_259_52 or k141_2630_54 | -
UM3PL: UDP-N-acetylmuramate:L-alanyl-gamma-D-glutamyl-meso-diaminopimelate ligase | L-alanine-D-glutamate-meso-2,6-diaminoheptanedioate + ATP + UDP-N-acetylmuramate => ADP + H+ + Phosphate + UDP-N-acetylmuramoyl-L-alanyl-D-gamma-glutamyl-meso-2,6-diaminopimelate | cytosol | - | k141_259_26 | -
AGMt2pp: GlcNAc-anhMurNAc transport in via proton symport (periplasm) | N-Acetyl-D-glucosamine(anhydrous)N-Acetylmuramic acid [periplasm] + H+ [periplasm] => N-Acetyl-D-glucosamine(anhydrous)N-Acetylmuramic acid [cytosol] + H+ [cytosol] | several | - | k141_1125_60 | -
AGMH: N-Acetyl-D-glucosamine(anhydrous)N-Acetylmuramyl beta -1,4-N-acetylglucosaminidase | N-Acetyl-D-glucosamine(anhydrous)N-Acetylmuramic acid + H2O => N-Acetyl-D-glucosamine + 1,6-anhydrous-N-Acetylmuramate | cytosol | - | k141_1125_92 or k141_937_12 | -
ACGAMK: N-acetylglucosamine kinase | N-Acetyl-D-glucosamine + ATP => N-Acetyl-D-glucosamine 6-phosphate + ADP + H+ | cytosol | 2.7.1.59 | k141_937_24 | -
ANHMK: 1,6-anhydrous-N-Acetylmuramate kinase | 1,6-anhydrous-N-Acetylmuramate + ATP + H2O => N-acetylmuramate 6-phosphate + ADP + H+ | cytosol | - | k141_2288_30 | -
AGM3Pt2pp: GlcNAc-anhMurNAc tripeptide transport in via proton symport (periplasm) | N-Acetyl-D-glucosamine(anhydrous)N-Acetylmuramyl-tripeptide [periplasm] + H+ [periplasm] => N-Acetyl-D-glucosamine(anhydrous)N-Acetylmuramyl-tripeptide [cytosol] + H+ [cytosol] | several | - | k141_1125_60 | -
AGM3PA: N-Acetyl-D-glucosamine(anhydrous)N-Acetylmuramyl-tripeptide amidase | N-Acetyl-D-glucosamine(anhydrous)N-Acetylmuramyl-tripeptide + H2O => L-alanine-D-glutamate-meso-2,6-diaminoheptanedioate + N-Acetyl-D-glucosamine(anhydrous)N-Acetylmuramic acid | cytosol | - | k141_1483_186 or k141_1585_134 | -
AGM3PH: N-Acetyl-D-glucosamine(anhydrous)N-Acetylmuramyl-tripeptide beta -1,4-N-acetylglucosaminidase | N-Acetyl-D-glucosamine(anhydrous)N-Acetylmuramyl-tripeptide + H2O => N-Acetyl-D-glucosamine + 1,6-anhydrous-N-Acetylmuramyl-tripeptide | cytosol | - | k141_1125_92 or k141_937_12 | -
AM3PA: Anhydrous-N-Acetylmuramyl-tripeptide amidase | 1,6-anhydrous-N-Acetylmuramyl-tripeptide + H2O => L-alanine-D-glutamate-meso-2,6-diaminoheptanedioate + 1,6-anhydrous-N-Acetylmuramate | cytosol | - | k141_1483_186 or k141_1585_134 | -
AGM4PApp: N-Acetyl-D-glucosamine(anhydrous)N-Acetylmuramyl-tetrapeptide amidase (periplasm) | N-Acetyl-D-glucosamine(anhydrous)N-Acetylmuramyl-tetrapeptide + H2O => L-alanine-D-glutamate-meso-2,6-diaminoheptanedioate-D-alanine + N-Acetyl-D-glucosamine(anhydrous)N-Acetylmuramic acid | periplasm | - | k141_1483_186 or k141_2025_64 or k141_2128_158 or k141_2412_73 | -
4PCPpp: Tetrapeptide L,D-carboxypeptidase (periplasm) | L-alanine-D-glutamate-meso-2,6-diaminoheptanedioate-D-alanine + H2O => L-alanine-D-glutamate-meso-2,6-diaminoheptanedioate + D-Alanine | periplasm | - | k141_1084_74 | -
4PEPTabcpp: Tetrapeptide (LalaDgluMdapDala) transport via ABC system (periplasm) | L-alanine-D-glutamate-meso-2,6-diaminoheptanedioate-D-alanine [periplasm] + ATP [cytosol] + H2O [cytosol] => L-alanine-D-glutamate-meso-2,6-diaminoheptanedioate-D-alanine [cytosol] + ADP [cytosol] + H+ [cytosol] + Phosphate [cytosol] | several | - | k141_1084_69 or k141_1084_70 or k141_1084_71 or k141_1084_72 or (k141_1084_69 and k141_1084_70 and k141_1084_71 and k141_1084_72) or (k141_261_14 and k141_261_15 and k141_261_16 and k141_261_17) or (k141_261_14 and k141_261_15 and k141_261_16 and k141_261_17 and k141_261_18) | -
4PCP: Tetrapeptide L,D-carboxypeptidase | L-alanine-D-glutamate-meso-2,6-diaminoheptanedioate-D-alanine + H2O => L-alanine-D-glutamate-meso-2,6-diaminoheptanedioate + D-Alanine | cytosol | - | k141_312_49 | -
UM4PL: UDP-N-acetylmuramate:L-alanyl-gamma-D-glutamyl-meso-diaminopimelate-D-alanine ligase | L-alanine-D-glutamate-meso-2,6-diaminoheptanedioate-D-alanine + ATP + UDP-N-acetylmuramate => ADP + H+ + Phosphate + UDP-N-acetylmuramoyl-L-alanyl-D-gamma-glutamyl-meso-2,6-diaminopimelate-D-alanine | cytosol | - | k141_259_26 | -
UM4PCP: UDP-N-acetylmuramoyl-L-alanyl-D-gamma-glutamyl-meso-2,6-diaminopimelate-D-alanine L,D-carboxypeptidase | H2O + UDP-N-acetylmuramoyl-L-alanyl-D-gamma-glutamyl-meso-2,6-diaminopimelate-D-alanine => D-Alanine + UDP-N-acetylmuramoyl-L-alanyl-D-gamma-glutamyl-meso-2,6-diaminopimelate | cytosol | - | k141_312_49 | -
AGM4PCPpp: N-Acetyl-D-glucosamine(anhydrous)N-Acetylmuramyl-tetrapeptide L,D-carboxypeptidase (periplasmic) | N-Acetyl-D-glucosamine(anhydrous)N-Acetylmuramyl-tetrapeptide + H2O => D-Alanine + N-Acetyl-D-glucosamine(anhydrous)N-Acetylmuramyl-tripeptide | periplasm | - | k141_1084_74 | -
AGM4Pt2pp: GlcNAc-anhMurNAc tetrapeptide transport in via proton symport (periplasm) | N-Acetyl-D-glucosamine(anhydrous)N-Acetylmuramyl-tetrapeptide [periplasm] + H+ [periplasm] => N-Acetyl-D-glucosamine(anhydrous)N-Acetylmuramyl-tetrapeptide [cytosol] + H+ [cytosol] | several | - | k141_1125_60 | -
AGM4PA: N-Acetyl-D-glucosamine(anhydrous)N-Acetylmuramyl-tetrapeptide amidase | N-Acetyl-D-glucosamine(anhydrous)N-Acetylmuramyl-tetrapeptide + H2O => L-alanine-D-glutamate-meso-2,6-diaminoheptanedioate-D-alanine + N-Acetyl-D-glucosamine(anhydrous)N-Acetylmuramic acid | cytosol | - | k141_1483_186 or k141_1585_134 | -
AGM4PCP: N-Acetyl-D-glucosamine(anhydrous)N-Acetylmuramyl-tetrapeptide L,D-carboxypeptidase | N-Acetyl-D-glucosamine(anhydrous)N-Acetylmuramyl-tetrapeptide + H2O => D-Alanine + N-Acetyl-D-glucosamine(anhydrous)N-Acetylmuramyl-tripeptide | cytosol | - | k141_312_49 | -
AGM4PH: N-Acetyl-D-glucosamine(anhydrous)N-Acetylmuramyl-tetrapeptide beta -1,4-N-acetylglucosaminidase | N-Acetyl-D-glucosamine(anhydrous)N-Acetylmuramyl-tetrapeptide + H2O => N-Acetyl-D-glucosamine + 1,6-anhydrous-N-Acetylmuramyl-tetrapeptide | cytosol | - | k141_1125_92 or k141_937_12 | -
AM4PA: Anhydrous-N-Acetylmuramyl-tetrapeptide amidase | 1,6-anhydrous-N-Acetylmuramyl-tetrapeptide + H2O => L-alanine-D-glutamate-meso-2,6-diaminoheptanedioate-D-alanine + 1,6-anhydrous-N-Acetylmuramate | cytosol | - | k141_1483_186 or k141_1585_134 | -
AM4PCP: Anhydrous-N-Acetylmuramyl-tetrapeptide L,D-carboxypeptidase | 1,6-anhydrous-N-Acetylmuramyl-tetrapeptide + H2O => D-Alanine + 1,6-anhydrous-N-Acetylmuramyl-tripeptide | cytosol | - | k141_312_49 | -
MDDEP3pp: Murein D,D-endopeptidase (murein5px4p) (periplasm) | H2O + Two disacharide linked murein units, pentapeptide crosslinked tetrapeptide (A2pm->D-ala) (middle of chain) => Two linked disacharide pentapeptide and tetrapeptide murein units (uncrosslinked, middle of chain) | periplasm | - | k141_1084_115 or k141_1084_74 or k141_1125_119 or k141_2025_148 or k141_2288_249 or k141_2288_45 or k141_481_167 or k141_814_2 | -
MDDEP4pp: Murein D,D-endopeptidase (murein4px4px4p) (periplasm) | H2O + Three disacharide linked murein units (tetrapeptide crosslinked tetrapeptide (A2pm->D-ala) & tetrapeptide corsslinked tetrapeptide (A2pm->D-ala)) (middle of chain) => Three disacharide linked murein units (tetrapeptide crosslinked tetrapeptide (A2pm->D-ala), one uncrosslinked tetrapaptide) (middle of chain) | periplasm | - | k141_1084_115 or k141_1084_74 or k141_1125_119 or k141_2025_148 or k141_2288_249 or k141_2288_45 or k141_481_167 or k141_814_2 | -
MLTGY4pp: Murein lytic transglycosylase (murein4px4p4p) (periplasm) | Three disacharide linked murein units (tetrapeptide crosslinked tetrapeptide (A2pm->D-ala), one uncrosslinked tetrapaptide) (middle of chain) => N-Acetyl-D-glucosamine(anhydrous)N-Acetylmuramyl-tetrapeptide + Two disacharide linked murein units, tetrapeptide corsslinked tetrapeptide (A2pm->D-ala) (middle of chain) | periplasm | - | k141_1483_13 or k141_1483_187 or k141_1483_302 or k141_1585_19 or k141_312_48 or k141_718_24 or k141_937_2 or k141_9_111 | -
MDDEP1pp: Murein D,D-endopeptidase (murein4px4p) (periplasm) | H2O + Two disacharide linked murein units, tetrapeptide corsslinked tetrapeptide (A2pm->D-ala) (middle of chain) => Two linked disacharide tetrapeptide murein units (uncrosslinked, middle of chain) | periplasm | - | k141_1084_115 or k141_1084_74 or k141_1125_119 or k141_2025_148 or k141_2288_249 or k141_2288_45 or k141_481_167 or k141_814_2 | -
MLTGY1pp: Murein lytic transglycosylase (murein4p4p) (periplasm) | Two linked disacharide tetrapeptide murein units (uncrosslinked, middle of chain) => 2 N-Acetyl-D-glucosamine(anhydrous)N-Acetylmuramyl-tetrapeptide | periplasm | - | k141_1483_13 or k141_1483_187 or k141_1483_302 or k141_1585_19 or k141_312_48 or k141_718_24 or k141_937_2 or k141_9_111 | -
MLDEP1pp: Murein L,D-endopeptidase (murein3px3p) (periplasm) | H2O + Two disacharide linked murein units, tripeptide crosslinked tripeptide (A2pm->A2pm) (middle of chain) => Two linked disacharide tripeptide murein units (uncrosslinked, middle of chain) | periplasm | - | k141_2025_13 or k141_2025_148 or k141_2288_155 or k141_2288_249 or k141_730_1 or k141_798_1 | -
MLTGY3pp: Murein lytic transglycosylase (murein3p3p) (periplasm) | Two linked disacharide tripeptide murein units (uncrosslinked, middle of chain) => 2 N-Acetyl-D-glucosamine(anhydrous)N-Acetylmuramyl-tripeptide | periplasm | - | k141_1483_13 or k141_1483_187 or k141_1483_302 or k141_1585_19 or k141_312_48 or k141_718_24 or k141_937_2 or k141_9_111 | -
MLDEP2pp: Murein L,D-endopeptidase (murein5px3p) (periplasm) | H2O + Two disacharide linked murein units, pentapeptide corsslinked tripeptide (A2pm->A2pm) (middle of chain) => Two linked disacharide pentapeptide and tripeptide murein units (uncrosslinked, middle of chain) | periplasm | - | k141_2025_13 or k141_2025_148 or k141_2288_155 or k141_2288_249 or k141_730_1 or k141_798_1 | -

Genes: k141_1084_69, k141_1084_70, k141_1084_71, k141_1084_72, k141_233_69, k141_261_14, k141_261_15, k141_261_16, k141_261_17, k141_261_18, k141_312_49, k141_1084_74, k141_937_24, k141_1483_186, k141_1585_134, k141_2025_64, k141_2128_158, k141_2412_73, k141_1125_92, k141_937_12, k141_1125_60, k141_1125_113, k141_348_6, k141_233_64, k141_2288_30, k141_233_65, k141_2412_135, k141_259_52, k141_2630_54, k141_1084_115, k141_1125_119, k141_2025_148, k141_2288_249, k141_2288_45, k141_481_167, k141_814_2, k141_2025_13, k141_2288_155, k141_730_1, k141_798_1, k141_1483_13, k141_1483_187, k141_1483_302, k141_1585_19, k141_312_48, k141_718_24, k141_937_2, k141_9_111, k141_259_26